AGORA2 Escherichia coli FRIK1997: Ubiquinone and other terpenoid-quinone biosynthesis
Organism: Escherichia coli FRIK1997
28 reactions and 18 genes.

1. oxidoreductase, EC 1.14.13.-
   2-Octaprenyl-3-methyl-6-methoxy-1,4-benzoquinone + Nicotinamide adenine dinucleotide phosphate - reduced + O2 => Water + Nicotinamide adenine dinucleotide phosphate + 2-Octaprenyl-3-methyl-5-hydroxy-6-methoxy-1,4-benzoquinone  (cytosol)
   Genes: 1005480.3.863_16.peg

2. 3-demethylubiquinone-9 3-o-methyltransferase, EC 2.1.1.64
   S-Adenosyl-L-methionine + 2-Octaprenyl-3-methyl-5-hydroxy-6-methoxy-1,4-benzoquinone <=> S-Adenosyl-L-homocysteine + Ubiquinone-8  (cytosol)
   Genes: 1005480.3.3162_11.peg or 1005480.3.3162_11.peg

3. S-adenosylmethione,2-demthylmenaquinone methyltransferase (menaquinone 7)
   S-Adenosyl-L-homocysteine + Menaquinol 7 + Nicotinamide adenine dinucleotide phosphate => 2-Demethylmenaquinone 7 + S-Adenosyl-L-methionine + Nicotinamide adenine dinucleotide phosphate - reduced  (cytosol)

4. 1,4-dihydroxy-2-naphthoate polyprenyltransferase, EC 2.5.1.74
   2-Demethylmenaquinone 7 + Carbon dioxide + Nicotinamide adenine dinucleotide - reduced + Diphosphate => 1,4-Dihydroxy-2-naphthoate + all-trans-Heptaprenyl diphosphate + Nicotinamide adenine dinucleotide  (cytosol)

5. 1,4-dihydroxy-2-naphthoate octaprenyltransferase (EC 2.5.1.74)
   1,4-Dihydroxy-2-naphthoate + Phytyl diphosphate <=> Carbon dioxide + Demethylphylloquinone + proton + Diphosphate  (cytosol)
   Genes: WP_001308187.1

6. 1,4-dihydroxy-2-naphthoate octaprenyltransferase
   1,4-Dihydroxy-2-naphthoate + all-trans-Octaprenyl diphosphate => 2-Demethylmenaquinone 8 + Carbon dioxide + proton + Diphosphate  (cytosol)
   Genes: 1005480.3.5024.peg

7. S-adenosylmethione:2-demthylmenaquinone methyltransferase (menaquinone 8)
   2-Demethylmenaquinone 8 + S-Adenosyl-L-methionine <=> S-Adenosyl-L-homocysteine + proton + Menaquinone 8  (cytosol)
   Genes: 1005480.3.4916.peg

8. 1,4-dihydroxy-2-naphthoate octaprenyltransferase, EC 2.5.1.74
   1,4-Dihydroxy-2-naphthoate + proton + all-trans-Octaprenyl diphosphate => 2-Demethylmenaquinol 8 + Carbon dioxide + Diphosphate  (cytosol)
   Genes: WP_001308187.1

9. S-adenosylmethione:2-demthylmenaquinole methyltransferase (menaquinone 8), EC 2.1.1.163
   2-Demethylmenaquinol 8 + S-Adenosyl-L-methionine => S-Adenosyl-L-homocysteine + proton + Menaquinol 8  (cytosol)

10. 3-Dimethylubiquinonol 3-methyltransferase, EC 2.1.1.64
   2-Octaprenyl-3-methyl-5-hydroxy-6-methoxy-1,4-benzoquinol + S-Adenosyl-L-methionine => S-Adenosyl-L-homocysteine + proton + Ubiquinol-8  (cytosol)

11. 2-octaprenyl-6-hydroxyphenol methylase, EC 2.1.1.222, 2.1.1.64
   2-Octaprenyl-6-hydroxyphenol + S-Adenosyl-L-methionine => 2-Octaprenyl-6-methoxyphenol + S-Adenosyl-L-homocysteine + proton  (cytosol)
   Genes: 1005480.3.3162_11.peg or 1005480.3.3162_11.peg

12. 2-octaprenyl-6-methoxyphenol hydroxylase, EC 1.14.13.-
   2-Octaprenyl-6-methoxyphenol + O2 => 2-Octaprenyl-6-methoxy-1,4-benzoquinone + Water  (cytosol)
   Genes: 1005480.3.3863.peg

13. 2-octaprenyl-6-methoxyphenol hydroxylase (anaerobic), EC 1.14.13.-
   2-Octaprenyl-6-methoxyphenol + 2 ATP + 3 Water + Nicotinamide adenine dinucleotide => 2-Octaprenyl-6-methoxy-1,4-benzoquinol + 2 ADP + 3 proton + Nicotinamide adenine dinucleotide - reduced + 2 hydrogenphosphate  (cytosol)

14. 2-Octaprenyl-6-methoxy-benzoquinol methylase, EC 2.1.1.201
   2-Octaprenyl-6-methoxy-1,4-benzoquinol + S-Adenosyl-L-methionine => 2-Octaprenyl-3-methyl-6-methoxy- 1,4-benzoquinol + S-Adenosyl-L-homocysteine + proton  (cytosol)

15. 2-Octaprenyl-3-methyl-6-methoxy-1,4-benzoquinol hydroxylase (anaerobic), EC 1.14.13.-
   2-Octaprenyl-3-methyl-6-methoxy- 1,4-benzoquinol + 2 ATP + 3 Water + Nicotinamide adenine dinucleotide => 2-Octaprenyl-3-methyl-5-hydroxy-6-methoxy-1,4-benzoquinol + 2 ADP + 3 proton + Nicotinamide adenine dinucleotide - reduced + 2 hydrogenphosphate  (cytosol)

16. Chorismate pyruvate lyase, EC 4.1.3.40
   chorismate => 4-hydroxybenzoate + Pyruvate  (cytosol)
   Genes: 1005480.3.5138_1.peg

17. Hydroxybenzoate octaprenyltransferase, EC 2.5.1.39
   4-hydroxybenzoate + all-trans-Octaprenyl diphosphate => 3-Octaprenyl-4-hydroxybenzoate + Diphosphate  (cytosol)
   Genes: 1005480.3.5139_4.peg

18. Octaprenyl-hydroxybenzoate decarboxylase, EC 4.1.1.-
   3-Octaprenyl-4-hydroxybenzoate + proton => 2-Octaprenylphenol + Carbon dioxide  (cytosol)
   Genes: 1005480.3.4924_6.peg

19. 2-Octaprenylphenol hydroxylase (anaerobic)
   2-Octaprenylphenol + 2 ATP + 3 Water + Nicotinamide adenine dinucleotide => 2-Octaprenyl-6-hydroxyphenol + 2 ADP + 3 proton + Nicotinamide adenine dinucleotide - reduced + 2 hydrogenphosphate  (cytosol)

20. 2 succinyl 6 hydroxy 2 4 cyclohexadiene 1 carboxylate synthase, EC 4.2.99.20, 2.2.1.9
   2-Oxoglutarate + proton + Isochorismate <=> 2-Succinyl-6-hydroxy-2,4-cyclohexadiene-1-carboxylate + Carbon dioxide + Pyruvate  (cytosol)

21. O-succinylbenzoate-CoA synthase, EC 4.2.1.-
   2-Succinyl-6-hydroxy-2,4-cyclohexadiene-1-carboxylate => Water + o-Succinylbenzoate  (cytosol)
   Genes: 1005480.3.3195.peg

22. o-succinylbenzoate-CoA ligase, EC 6.2.1.26
   ATP + Coenzyme A + o-Succinylbenzoate => AMP + Diphosphate + O-Succinylbenzoyl-CoA  (cytosol)
   Genes: 1005480.3.3194.peg

23. 1,4-dihydroxy-2-naphthoyl-CoA synthase
   proton + O-Succinylbenzoyl-CoA => 1,4-Dihydroxy-2-naphthoyl-CoA + Water  (cytosol)
   Genes: BC48_RS17385

24. 1,4-dihydroxy-2-naphthoyl-CoA hydrolase
   1,4-Dihydroxy-2-naphthoyl-CoA + Water => Coenzyme A + 1,4-Dihydroxy-2-naphthoate + proton  (cytosol)
   Genes: 1005480.3.2365.peg

25. naphthoate synthase, EC 4.1.3.36
   O-Succinylbenzoyl-CoA => Coenzyme A + 1,4-Dihydroxy-2-naphthoate  (cytosol)
   Genes: 1005480.3.3196.peg

26. isochorismate synthase, EC 5.4.99.6
   chorismate <=> Isochorismate  (cytosol)
   Genes: 1005480.3.786.peg or 1005480.3.3199.peg

27. 2-succinyl-5-enolpyruvyl-6-hydroxy-3-cyclohexene-1-carboxylic-acid synthase, EC 2.2.1.9
   2-Oxoglutarate + proton + Isochorismate => 2-Succinyl-5-enolpyruvyl-6-hydroxy-3-cyclohexene-1-carboxylate + Carbon dioxide  (cytosol)
   Genes: 1005480.3.3198.peg

28. 2-succinyl-6-hydroxy-2,4-cyclohexadiene-1-carboxylate synthase, EC 4.2.99.20
   2-Succinyl-5-enolpyruvyl-6-hydroxy-3-cyclohexene-1-carboxylate => 2-Succinyl-6-hydroxy-2,4-cyclohexadiene-1-carboxylate + Pyruvate  (cytosol)
   Genes: 1005480.3.3197.peg